Fatty acid biosynthesis in Lacticaseibacillus rhamnosus
Subsystem of Lactobacillus rhamnosus strain 906_LRHA (Tjmoutinho/Lactobacillus), a genome-scale metabolic model of Lacticaseibacillus rhamnosus. It holds 12 reactions and 5 genes.
The model file names no subsystems; reactions are grouped by the subsystem or pathway that their identifiers have in BiGG, VMH, KEGG or MetaCyc, so a group may be only a fragment of its pathway.

- CoA + H+ + hexadecanoyl-acp <-> Palmitoyl-CoA + ACP in the cytosol. [Acyl-carrier-protein] acetyltransferase, encoded by 47715__SBML_DOTrSBML_DOT__peg_._395.
- H+ + Malonyl-CoA + ACP <-> CoA + Malonyl-acyl-carrierprotein- in the cytosol. Malonyl-CoA:[acyl-carrier-protein] S-malonyltransferase (EC 2.3.1.39, 2.3.1.85, 2.3.1.86), encoded by 47715__SBML_DOTrSBML_DOT__peg_._395.
- Butyryl-ACP + Malonyl-acyl-carrierprotein- -> CO2 + 3-Oxohexanoyl-[acp] + ACP in the cytosol. butyryl-[acyl-carrier protein]:malonyl-[acyl-carrier-protein] C-acyltransferase (decarboxylating) (EC 2.3.1.179, 2.3.1.180, 2.3.1.41), encoded by 47715__SBML_DOTrSBML_DOT__peg_._392 and 47715__SBML_DOTrSBML_DOT__peg_._397.
- Acetyl-CoA + ACP <-> CoA + Acetyl-ACP in the cytosol. acetyl-CoA:[acyl-carrier-protein] S-acetyltransferase (EC 2.3.1.179, 2.3.1.180, 2.3.1.38), encoded by 47715__SBML_DOTrSBML_DOT__peg_._392 and 47715__SBML_DOTrSBML_DOT__peg_._397.
- Malonyl-acyl-carrierprotein- + Acetyl-ACP -> CO2 + Acetoacetyl-ACP + ACP in the cytosol. Acyl-[acyl-carrier-protein]:malonyl-[acyl-carrier-protein] C-acyltransferase (decarboxylating) (EC 2.3.1.179, 2.3.1.180, 2.3.1.41), encoded by 47715__SBML_DOTrSBML_DOT__peg_._392 and 47715__SBML_DOTrSBML_DOT__peg_._397.
- H+ + Hexanoyl-ACP + Malonyl-acyl-carrierprotein- -> CO2 + 3-oxooctanoyl-acp + ACP in the cytosol. hexanoyl-[acyl-carrier protein]:malonyl-[acyl-carrier-protein] C-acyltransferase (decarboxylating) (EC 2.3.1.179, 2.3.1.180, 2.3.1.41), encoded by 47715__SBML_DOTrSBML_DOT__peg_._392 and 47715__SBML_DOTrSBML_DOT__peg_._397.
- Decanoyl-ACP + Malonyl-acyl-carrierprotein- -> CO2 + 3-oxododecanoyl-acp + ACP in the cytosol. Decanoyl-[acyl-carrier protein]:malonyl-[acyl-carrier-protein] C-acyltransferase (decarboxylating) (EC 2.3.1.179, 2.3.1.180, 2.3.1.41), encoded by 47715__SBML_DOTrSBML_DOT__peg_._392 and 47715__SBML_DOTrSBML_DOT__peg_._397.
- Dodecanoyl-ACP + Malonyl-acyl-carrierprotein- -> CO2 + 3-oxotetradecanoyl-acp + ACP in the cytosol. dodecanoyl-[acyl-carrier-protein]:malonyl-[acyl-carrier-protein] C-acyltransferase (decarboxylating) (EC 2.3.1.179, 2.3.1.180, 2.3.1.41), encoded by 47715__SBML_DOTrSBML_DOT__peg_._392 and 47715__SBML_DOTrSBML_DOT__peg_._397.
- Myristoyl-ACP + Malonyl-acyl-carrierprotein- -> CO2 + 3-oxohexadecanoyl-acp + ACP in the cytosol. Tetradecanoyl-[acyl-carrier protein]:malonyl-[acyl-carrier-protein] C-acyltransferase (decarboxylating) (EC 2.3.1.179, 2.3.1.180, 2.3.1.41), encoded by 47715__SBML_DOTrSBML_DOT__peg_._392 and 47715__SBML_DOTrSBML_DOT__peg_._397.
- Octanoyl-ACP + Malonyl-acyl-carrierprotein- -> CO2 + 3-oxodecanoyl-acp + ACP in the cytosol. Octanoyl-[acyl-carrier protein]:malonyl-[acyl-carrier-protein] C-acyltransferase (decarboxylating) (EC 2.3.1.179, 2.3.1.180, 2.3.1.41), encoded by 47715__SBML_DOTrSBML_DOT__peg_._392 and 47715__SBML_DOTrSBML_DOT__peg_._397.
- ATP + CoA + Palmitate -> PPi + AMP + H+ + Palmitoyl-CoA in the cytosol. Palmitate:CoA ligase (AMP-forming) (EC 6.2.1.3), encoded by 47715__SBML_DOTrSBML_DOT__peg_._2002.
- ATP + Acetyl-CoA + H2CO3 <-> ADP + Phosphate + H+ + Malonyl-CoA in the cytosol. Acetyl-CoA:carbon-dioxide ligase (ADP-forming) (EC 6.4.1.2), encoded by 47715__SBML_DOTrSBML_DOT__peg_._98.